GCF_964063355.1_Latilactobacillus_curvatus_CIRM-BIA2781_protein_gapfilled_noO2_appliedMedium (Shinzen31/content): Cysteine and methionine metabolism
Organism: an organism or community that the file does not name
5 reactions and 6 genes.
The model file names no subsystems; reactions are grouped by the subsystem or pathway that their identifiers have in BiGG, VMH, KEGG or MetaCyc, so a group may be only a fragment of its pathway.

1. Methylthioadenosine methylthioribohydrolase, EC 3.2.2.16, 3.2.2.9
   5-Methylthioadenosine + H2O ⇌ 5-Methylthio-D-ribose + Adenine  (cytosol)
   Genes: WP_148484656.1 and WP_148484656.1

2. S-Adenosyl-L-homocysteine homocysteinylribohydrolase, EC 3.2.2.9
   H2O + S-Adenosyl-homocysteine ⇌ S-Ribosylhomocysteine + Adenine  (cytosol)
   Genes: WP_148484656.1

3. L-methionine:oxidized-thioredoxin S-oxidoreductase, EC 1.8.4.13, 1.8.4.14
   H2O + L-Methionine + trdox ⇌ L-Methionine S-oxide + trdrd  (cytosol)
   Genes: WP_004271144.1 or WP_004271020.1

4. 3-Sulfino-L-alanine 4-carboxy-lyase, EC 4.1.1.12
   3-Sulfinoalanine + H+ ⇌ Sulfur dioxide + L-Alanine  (cytosol)
   Genes: WP_367369906.1 or WP_004265081.1

5. ATP:L-methionine S-adenosyltransferase, EC 2.5.1.6
   H2O + ATP + L-Methionine → Phosphate + PPi + S-Adenosyl-L-methionine + H+  (cytosol)
   Genes: WP_223315836.1

Genes: WP_148484656.1, WP_004271144.1, WP_004271020.1, WP_367369906.1, WP_004265081.1, WP_223315836.1